Methanobrevibacter_SEED_model (itsamit/Type-2-diabetes): Reactions with no subsystem (part 1 of 2)
Organism: an organism or community that the file does not name
293 reactions and 86 genes.

1. EX_cpd11416_b
   Biomass =>  (cytosol_0)

2. EX_cpd04097_b
   Pb =>  (extracellular_0)

3. EX_cpd00129_b
   L-Proline =>  (extracellular_0)

4. EX_cpd00971_b
   Na+ <=>  (extracellular_0)

5. EX_cpd01012_b
   Cd2+ =>  (extracellular_0)

6. EX_cpd00001_b
   H2O <=>  (extracellular_0)

7. EX_cpd00058_b
   Cu2+ <=>  (extracellular_0)

8. EX_cpd00013_b
   NH3 <=>  (extracellular_0)

9. EX_cpd00254_b
   Mg <=>  (extracellular_0)

10. EX_cpd10516_b
   fe3 <=>  (extracellular_0)

11. EX_cpd00531_b
   Hg2+ =>  (extracellular_0)

12. EX_cpd00067_b
   H+ <=>  (extracellular_0)

13. EX_cpd00226_b
   HYXN =>  (extracellular_0)

14. EX_cpd00104_b
   BIOT =>  (extracellular_0)

15. EX_cpd00007_b
   O2 <=>  (extracellular_0)

16. EX_cpd00092_b
   Uracil =>  (extracellular_0)

17. EX_cpd00053_b
   L-Glutamine =>  (extracellular_0)

18. EX_cpd00011_b
   CO2 <=>  (extracellular_0)

19. EX_cpd00276_b
   GLUM =>  (extracellular_0)

20. EX_cpd00034_b
   Zn2+ <=>  (extracellular_0)

21. EX_cpd00065_b
   L-Tryptophan =>  (extracellular_0)

22. EX_cpd00185_b
   D-Arabinose =>  (extracellular_0)

23. EX_cpd01242_b
   Thyminose =>  (extracellular_0)

24. EX_cpd03422_b
   Cobinamide <=>  (extracellular_0)

25. EX_cpd00215_b
   Pyridoxal <=>  (extracellular_0)

26. EX_cpd11581_b
   gly-asn-L =>  (extracellular_0)

27. EX_cpd00246_b
   Inosine =>  (extracellular_0)

28. EX_cpd00367_b
   Cytidine =>  (extracellular_0)

29. EX_cpd00099_b
   Cl- <=>  (extracellular_0)

30. EX_cpd00054_b
   L-Serine =>  (extracellular_0)

31. EX_cpd01741_b
   ddca =>  (extracellular_0)

32. EX_cpd00205_b
   K+ <=>  (extracellular_0)

33. EX_cpd11583_b
   Ala-Leu =>  (extracellular_0)

34. EX_cpd01080_b
   ocdca =>  (extracellular_0)

35. EX_cpd00156_b
   L-Valine <=>  (extracellular_0)

36. EX_cpd00298_b
   dTMP =>  (extracellular_0)

37. EX_cpd00149_b
   Co2+ <=>  (extracellular_0)

38. EX_cpd00133_b
   Nicotinamide =>  (extracellular_0)

39. EX_cpd00039_b
   L-Lysine =>  (extracellular_0)

40. EX_cpd00264_b
   Spermidine =>  (extracellular_0)

41. EX_cpd00288_b
   D-Glucosamine phosphate =>  (extracellular_0)

42. EX_cpd11590_b
   met-L-ala-L =>  (extracellular_0)

43. EX_cpd15604_b
   Gly-Leu =>  (extracellular_0)

44. EX_cpd00793_b
   Thiamine phosphate <=>  (extracellular_0)

45. EX_cpd00080_b
   Glycerol-3-phosphate =>  (extracellular_0)

46. EX_cpd00006_b
   NADP =>  (extracellular_0)

47. EX_cpd00030_b
   Mn2+ <=>  (extracellular_0)

48. EX_cpd01017_b
   Cys-Gly =>  (extracellular_0)

49. EX_cpd00220_b
   Riboflavin <=>  (extracellular_0)

50. EX_cpd00655_b
   Dephospho-CoA =>  (extracellular_0)

51. EX_cpd15606_b
   Gly-Tyr =>  (extracellular_0)

52. EX_cpd11606_b
   Menaquinone 7 =>  (extracellular_0)

53. EX_cpd00079_b
   D-glucose-6-phosphate =>  (extracellular_0)

54. EX_cpd00009_b
   Phosphate <=>  (extracellular_0)

55. EX_cpd00051_b
   L-Arginine =>  (extracellular_0)

56. EX_cpd00516_b
   meso-2,6-Diaminopimelate =>  (extracellular_0)

57. EX_cpd15605_b
   Gly-Phe =>  (extracellular_0)

58. EX_cpd00048_b
   Sulfate <=>  (extracellular_0)

59. EX_cpd01188_b
   Lanosterol =>  (extracellular_0)

60. EX_cpd00111_b
   Oxidized glutathione =>  (extracellular_0)

61. EX_cpd11584_b
   Ala-His =>  (extracellular_0)

62. EX_cpd00322_b
   L-Isoleucine <=>  (extracellular_0)

63. EX_cpd00038_b
   GTP =>  (extracellular_0)

64. EX_cpd00028_b
   Heme =>  (extracellular_0)

65. EX_cpd15269_b
   octadecenoate =>  (extracellular_0)

66. EX_cpd03847_b
   Myristic acid =>  (extracellular_0)

67. EX_cpd00137_b
   Citrate =>  (extracellular_0)

68. FACOAL160(ISO), EC 6.2.1.3
   ATP + CoA + fa6 => PPi + AMP + fa6coa  (cytosol_0)
   Genes: fig|6666666.858544.peg.377 or fig|6666666.858544.peg.27

69. DNA replication
   => DNA replication  (cytosol_0)
   Genes: unknown genes and fig|6666666.858544.peg.719 and (fig|6666666.858544.peg.115 or fig|6666666.858544.peg.60) and unknown genes and fig|6666666.858544.peg.801 and unknown gene and fig|6666666.858544.peg.646 and unknown genes

70. GramNegativeBiomass auto biomass
   0.0761465 L-Cysteine + 0.00309647 CoA + Protein biosynthesis + 0.00309647 10-Formyltetrahydrofolate + 0.00309647 2-Demethylmenaquinone 8 + 0.352233 L-Valine + 0.00309647 Cl- + 0.246697 L-Arginine + 0.010648 phosphatidylethanolamine dioctadecanoyl + 0.00309647 Ca2+ + 0.00309647 Siroheme + 0.0841036 CTP + 0.120677 L-Tyrosine + 0.00309647 Menaquinone 8 + 0.00309647 Fe2+ + 0.00309647 Co2+ + 0.00309647 NAD + 0.200831 L-Aspartate + 0.010648 Anteisoheptadecanoylcardiolipin (B. subtilis) + 0.010648 Dianteisoheptadecanoylphosphatidylethanolamine + 0.0160207 dCTP + 0.010648 Diisoheptadecanoylphosphatidylethanolamine + 0.00309647 K+ + 0.00309647 Cu2+ + 0.010648 Diisoheptadecanoylphosphatidylglycerol + 0.010648 Phosphatidylglycerol dioctadecanoyl + 0.0250106 Peptidoglycan polymer (n subunits) + 0.00309647 Sulfate + DNA replication + 0.0160207 dGTP + 40.1102 ATP + 0.427934 L-Alanine + 0.010648 Stearoylcardiolipin (B. subtilis) + 0.00309647 NADP + 0.179456 L-Serine + 0.219088 L-Glutamate + 0.200831 L-Asparagine + 0.00309647 Tetrahydrofolate + 0.219088 L-Glutamine + 0.0160207 TTP + 0.0160207 dATP + 0.184355 L-Proline + 0.00309647 FAD + 0.00309647 5-Methyltetrahydrofolate + 0.00309647 Mn2+ + 0.375389 L-Leucine + 0.0472019 L-Tryptophan + 0.285438 L-Lysine + 0.127801 L-Methionine + 0.00309647 fe3 + 0.241799 L-Isoleucine + 35.5403 H2O + 0.00309647 S-Adenosyl-L-methionine + RNA transcription + 0.00309647 Riboflavin + 0.0792636 L-Histidine + 0.0250106 Bactoprenyl diphosphate + 0.211073 L-Threonine + 0.00309647 Putrescine + 0.0908319 UTP + 0.00309647 Ubiquinone-8 + 0.00309647 TPP + 0.00309647 Mg + 0.00309647 ACP + 0.00309647 Pyridoxal phosphate + 0.154519 L-Phenylalanine + 0.00309647 Zn2+ + 0.010648 Dianteisoheptadecanoylphosphatidylglycerol + 0.135407 GTP + 0.50987 Glycine + 0.010648 Isoheptadecanoylcardiolipin (B. subtilis) => 40 H+ + 0.484601 PPi + 39.9969 Phosphate + 40 ADP + 0.0250106 Peptidoglycan polymer (n-1 subunits) + 0.00309647 apo-ACP + Biomass  (cytosol_0)

71. Teichoic acid (glucose substituted) export, EC 3.6.3.40
   Prenol-45n teichoic acid-glucose substituted + Peptidoglycan polymer (n-1 subunits) <=> H+ + Undecaprenylphosphate + glycerol teichoic acid (n=45), linked, glucose substituted  (cytosol_0)
   Genes: unknown gene and fig|6666666.858544.peg.1589

72. Teichoic acid (unsubstituted) export, EC 3.6.3.40
   Prenol-45n teichoic acid + Peptidoglycan polymer (n-1 subunits) <=> H+ + Undecaprenylphosphate + glycerol teichoic acid (n=45), linked, unsubstituted  (cytosol_0)
   Genes: unknown gene and fig|6666666.858544.peg.1589

73. Teichoic acid (D-alanine substituted) export, EC 3.6.3.40
   Prenol-45n teichoic acid-alanine substituted + Peptidoglycan polymer (n-1 subunits) <=> H+ + Undecaprenylphosphate + glycerol teichoic acid (n=45), linked, D-ala substituted  (cytosol_0)
   Genes: fig|6666666.858544.peg.1589 and unknown gene

74. Peptidoglycan subunit synthesis
   Peptidoglycan polymer (n-1 subunits) + Undecaprenyl-diphospho-N-acetylmuramoyl--N-acetylglucosamine-L-ala-D-glu-meso-2-6-diaminopimeloyl-D-ala-D-ala <=> Peptidoglycan polymer (n subunits) + Bactoprenyl diphosphate  (cytosol_0)
   Genes: unknown gene

75. isohexadecanoyl-CDPdiacylglycerol-serine O-phosphatidyltransferase, EC 2.7.8.8
   L-Serine + CDP-1,2-diisohexadecanoylglycerol => CMP + 2 H+ + Diisohexadecanoylphosphatidylserine  (cytosol_0)
   Genes: fig|6666666.858544.peg.984

76. aminopeptidase, EC 3.4.13.18
   H2O + gly-asp-L <=> Glycine + L-Aspartate  (cytosol_0)
   Genes: fig|6666666.858544.peg.1121 or fig|6666666.858544.peg.475

77. Gly-Phe aminopeptidase, EC 3.4.11.2
   H2O + Gly-Phe <=> Glycine + L-Phenylalanine  (cytosol_0)
   Genes: fig|6666666.858544.peg.1121 or fig|6666666.858544.peg.475

78. aminopeptidase, EC 3.4.13.18
   H2O + L-alanylglycine <=> Glycine + L-Alanine  (cytosol_0)
   Genes: fig|6666666.858544.peg.1121 or fig|6666666.858544.peg.475

79. Gly-Try aminopeptidase, EC 3.4.11.2
   H2O + Gly-Tyr <=> Glycine + L-Tyrosine  (cytosol_0)
   Genes: fig|6666666.858544.peg.1121 or fig|6666666.858544.peg.475

80. aminopeptidase, EC 3.4.13.18
   H2O + Gly-Gln <=> Glycine + L-Glutamine  (cytosol_0)
   Genes: fig|6666666.858544.peg.1121 or fig|6666666.858544.peg.475

81. Gly-Cys aminopeptidase, EC 3.4.11.2
   H2O + Gly-Cys <=> Glycine + L-Cysteine  (cytosol_0)
   Genes: fig|6666666.858544.peg.1121 or fig|6666666.858544.peg.475

82. methionyl aminopeptidase
   H2O + gly-glu-L <=> L-Glutamate + Glycine  (cytosol_0)
   Genes: fig|6666666.858544.peg.1121 or fig|6666666.858544.peg.475

83. methionyl aminopeptidase
   H2O + ala-L-glu-L <=> L-Glutamate + L-Alanine  (cytosol_0)
   Genes: fig|6666666.858544.peg.1121 or fig|6666666.858544.peg.475

84. 4-Hydroxy-L-glutamate:2-oxoglutarate aminotransferase, EC 2.6.1.23
   2-Oxoglutarate + 4-Hydroxy-L-glutamate <=> L-Glutamate + 4-Hydroxy-2-oxoglutarate  (cytosol_0)
   Genes: fig|6666666.858544.peg.1515 or fig|6666666.858544.peg.46 or fig|6666666.858544.peg.790 or fig|6666666.858544.peg.611 or fig|6666666.858544.peg.654

85. ATP:L-glutamate 1-phosphotransferase, EC 2.7.2.13
   ATP + L-Glutamate + H+ <=> ADP + L-Glutamyl 1-phosphate  (cytosol_0)
   Genes: fig|6666666.858544.peg.920

86. methionyl aminopeptidase
   H2O + ala-L-Thr-L <=> L-Alanine + L-Threonine  (cytosol_0)
   Genes: fig|6666666.858544.peg.1121 or fig|6666666.858544.peg.475

87. aminopeptidase, EC 3.4.13.18
   H2O + Ala-Gln <=> L-Alanine + L-Glutamine  (cytosol_0)
   Genes: fig|6666666.858544.peg.1121 or fig|6666666.858544.peg.475

88. aminopeptidase, EC 3.4.13.18
   H2O + ala-L-asp-L <=> L-Alanine + L-Aspartate  (cytosol_0)
   Genes: fig|6666666.858544.peg.1121 or fig|6666666.858544.peg.475

89. aminopeptidase, EC 3.4.13.18
   H2O + Ala-His <=> L-Alanine + L-Histidine  (cytosol_0)
   Genes: fig|6666666.858544.peg.1121 or fig|6666666.858544.peg.475

90. methionyl aminopeptidase
   H2O + H+ + met-L-ala-L <=> L-Alanine + L-Methionine  (cytosol_0)
   Genes: fig|6666666.858544.peg.1121 or fig|6666666.858544.peg.475

91. aminopeptidase, EC 3.4.13.18
   H2O + Gly-Met <=> Glycine + L-Methionine  (cytosol_0)
   Genes: fig|6666666.858544.peg.1121 or fig|6666666.858544.peg.475

92. Gly-Leu aminopeptidase, EC 3.4.11.2
   H2O + Gly-Leu <=> Glycine + L-Leucine  (cytosol_0)
   Genes: fig|6666666.858544.peg.1121 or fig|6666666.858544.peg.475

93. methionyl aminopeptidase
   H2O + gly-asn-L <=> Glycine + L-Asparagine  (cytosol_0)
   Genes: fig|6666666.858544.peg.1121 or fig|6666666.858544.peg.475

94. Threonine dehydrogenase
   Glycine + Acetate + 2 H+ + NADH => H2O + NAD + L-Threonine  (cytosol_0)
   Genes: unknown gene

95. L-Histidinol:NAD+ oxidoreductase, EC 1.1.1.23
   H2O + 2 NAD + L-Histidinol <=> 2 NADH + 3 H+ + L-Histidine  (cytosol_0)
   Genes: fig|6666666.858544.peg.1240

96. thiazole phosphate synthesis
   ATP + L-Tyrosine + L-Cysteine + 1-deoxy-D-xylulose5-phosphate => H2O + CO2 + PPi + AMP + L-Alanine + 2 H+ + 4-Methyl-5--2-phosphoethyl-thiazole + 4-Hydroxy-benzylalcohol  (cytosol_0)
   Genes: unknown gene and fig|6666666.858544.peg.268 and unknown genes

97. ATP:guanidinoethyyl-methyl-phosphate phosphotransferase, EC 2.7.3.7
   ATP + Guanidinoethyl methyl phosphate <=> ADP + H+ + N'-Phosphoguanidinoethyl methyl phosphate  (cytosol_0)
   Genes: fig|6666666.858544.peg.1425

98. isotetradecanoyl-CDPdiacylglycerol-serine O-phosphatidyltransferase, EC 2.7.8.8
   L-Serine + CDP-1,2-diisotetradecanoylglycerol => CMP + 2 H+ + Diisotetradecanoylphosphatidylserine  (cytosol_0)
   Genes: fig|6666666.858544.peg.984

99. Formate:dihydrofolate ligase (ADP-forming), EC 6.3.4.17
   ATP + Formate + Dihydrofolate <=> ADP + Phosphate + 10-Formyldihydrofolate  (cytosol_0)
   Genes: fig|6666666.858544.peg.938

100. Phosphatidylserine syntase (n-C14:0), EC 2.7.8.8
   L-Serine + CDP-1,2-ditetradecanoylglycerol => CMP + 2 H+ + phosphatidylserine ditetradecanoyl  (cytosol_0)
   Genes: fig|6666666.858544.peg.984

101. Phosphatidylserine syntase (n-C16:1), EC 2.7.8.8
   L-Serine + CDP-1,2-dihexadec-9-enoylglycerol => CMP + 2 H+ + phosphatidylserine dihexadec-9-enoyl  (cytosol_0)
   Genes: fig|6666666.858544.peg.984

102. biotin-carboxyl-carrier-protein:carbon-dioxide ligase (ADP-forming), EC 6.3.4.14
   ATP + H2CO3 + Holo-[carboxylase] <=> ADP + Phosphate + H+ + Carboxybiotin-carboxyl-carrier protein  (cytosol_0)
   Genes: fig|6666666.858544.peg.768 and unknown genes

103. TECA4S
   H2O + 30 UDP-glucose + 30 UDP-N-acetyl-D-galactosamine <=> 30 UDP + 30 H+ + 30 UMP + tcam  (cytosol_0)
   Genes: fig|6666666.858544.peg.1599 or fig|6666666.858544.peg.1591

104. rxn02687, EC 1.1.1.379, 1.2.1.-
   NAD + (R)-Mandelate <=> NADH + H+ + Benzoylformate  (cytosol_0)
   Genes: fig|6666666.858544.peg.831

105. anteisopentadecanoyl-CDPdiacylglycerol-serine O-phosphatidyltransferase, EC 2.7.8.8
   L-Serine + CDP-1,2-dianteisopentadecanoylglycerol => CMP + 2 H+ + Dianteisopentadecanoylphosphatidylserine  (cytosol_0)
   Genes: fig|6666666.858544.peg.984

106. NAD kinase (dTTP), EC 2.7.1.23
   NAD + TTP <=> NADP + H+ + dTDP  (cytosol_0)
   Genes: fig|6666666.858544.peg.881

107. methionyl aminopeptidase
   H2O + gly-pro-L => Glycine + L-Proline  (cytosol_0)
   Genes: fig|6666666.858544.peg.1121 or fig|6666666.858544.peg.475

108. FACOAL150(anteiso), EC 6.2.1.3
   ATP + CoA + fa4 => PPi + AMP + fa4coa  (cytosol_0)
   Genes: fig|6666666.858544.peg.27 or fig|6666666.858544.peg.377

109. Undecaprenyl-diphospho-N-acetylmuramoyl-(N-acetylglucosamine)-, EC 6.3.1.2
   ATP + NH3 + Undecaprenyl-diphospho-N-acetylmuramoyl-(N-acetylglucosamine)-L-alanyl-D-glutamyl-L-lysyl-D-alanyl-D-alanine => ADP + Phosphate + H+ + Undecaprenyl-diphospho-N-acetylmuramoyl-(N-acetylglucosamine)-L-alanyl-D-glutaminyl-L-lysyl-D-alanyl-D-alanine  (cytosol_0)
   Genes: fig|6666666.858544.peg.1419

110. myo Inositol 1 phosphate synthase
   Inositol 1-phosphate <=> D-glucose-6-phosphate  (cytosol_0)
   Genes: fig|6666666.858544.peg.942

111. RNA transcription
   => RNA transcription  (cytosol_0)
   Genes: unknown genes and fig|6666666.858544.peg.1552 and unknown genes and fig|6666666.858544.peg.178 and unknown genes

112. formaldehyde:NAD+ oxidoreductase (mycothiol-formylating), EC 1.2.1.-, 1.2.1.66
   NAD + Formaldehyde + Mycothiol <=> NADH + H+ + S-Formylmycothiol  (cytosol_0)
   Genes: fig|6666666.858544.peg.831

113. aminopeptidase, EC 3.4.13.18
   H2O + Ala-Leu => L-Alanine + L-Leucine  (cytosol_0)
   Genes: fig|6666666.858544.peg.1121 or fig|6666666.858544.peg.475

114. 3',5'-Cyclic-nucleotide 5'-nucleotidohydrolase, EC 3.1.4.17
   H2O + 3',5'-Cyclic nucleotide <=> Nucleoside 5'-phosphate  (cytosol_0)
   Genes: fig|6666666.858544.peg.388

115. FACOAL170(anteiso), EC 6.2.1.3
   ATP + CoA + fa12 => PPi + AMP + fa12coa  (cytosol_0)
   Genes: fig|6666666.858544.peg.27 or fig|6666666.858544.peg.377

116. anteisoheptadecanoyl-1-acylglycerol-3-phosphate O-acyltransferase, EC 2.3.1.51
   1-anteisoheptadecanoyl-sn-glycerol 3-phosphate + fa12coa => H+ + 1,2-dianteisoheptadecanoyl-sn-glycerol 3-phosphate + CoA  (cytosol_0)
   Genes: unknown gene

117. anteisoheptadecanoyl-phosphatidate cytidylyltransferase, EC 2.7.7.41
   1,2-dianteisoheptadecanoyl-sn-glycerol 3-phosphate + CTP => PPi + CDP-1,2-dianteisoheptadecanoylglycerol + H+  (cytosol_0)
   Genes: unknown gene

118. anteisoheptadecanoyl-CDPdiacylglycerol-serine O-phosphatidyltransferase, EC 2.7.8.8
   L-Serine + CDP-1,2-dianteisoheptadecanoylglycerol => CMP + 2 H+ + Dianteisoheptadecanoylphosphatidylserine  (cytosol_0)
   Genes: fig|6666666.858544.peg.984

119. anteisoheptadecanoyl-phosphatidylserine decarboxylase, EC 4.1.1.65
   2 H+ + Dianteisoheptadecanoylphosphatidylserine => Dianteisoheptadecanoylphosphatidylethanolamine + CO2  (cytosol_0)
   Genes: unknown gene

120. anteisoheptadecanoyl-CDPdiacylglycerol:sn-glycerol-3-phosphate 3-phosphatidyltransferase, EC 2.7.8.5
   Glycerol-3-phosphate + CDP-1,2-dianteisoheptadecanoylglycerol => Dianteisoheptadecanoylphosphatidylglycerophosphate + CMP  (cytosol_0)
   Genes: unknown gene

121. anteisoheptadecanoyl-Phosphatidylglycerophosphate phosphohydrolase, EC 3.1.3.27
   Dianteisoheptadecanoylphosphatidylglycerophosphate + H2O => H+ + Phosphate + Dianteisoheptadecanoylphosphatidylglycerol  (cytosol_0)
   Genes: unknown gene

122. anteisoheptadecanoyl-cardiolipin synthase
   2 Dianteisoheptadecanoylphosphatidylglycerol => Glycerol + Anteisoheptadecanoylcardiolipin (B. subtilis)  (cytosol_0)
   Genes: unknown gene

123. Glycerophosphodiester phosphodiesterase (Glycerophosphoglycerol), EC 3.1.4.46
   Glycerol-3-phosphate + Glycerol + H+ => Glycerophosphoglycerol + H2O  (cytosol_0)
   Genes: unknown gene

124. Lysophospholipase L1 (2-acylglycerophosphoglycerol, n-C18:0) (periplasm), EC 3.1.1.5
   H+ + Glycerophosphoglycerol + ocdca => H2O + 1-Acyl-sn-glycero-3-phosphoglycerol octadecanoyl  (cytosol_0)
   Genes: unknown gene

125. Phospholipase A2 (phosphatidylglycerol, n-C18:0) (periplasm), EC 3.1.1.4
   ocdca + 1-Acyl-sn-glycero-3-phosphoglycerol octadecanoyl + H+ => Phosphatidylglycerol dioctadecanoyl + H2O  (cytosol_0)
   Genes: unknown gene

126. stearoyl-cardiolipin synthase
   2 Phosphatidylglycerol dioctadecanoyl => Stearoylcardiolipin (B. subtilis) + Glycerol  (cytosol_0)
   Genes: unknown gene

127. anteisoheptadecanoyl-glycerol-3-phosphate O-acyltransferase, EC 2.3.1.15
   fa12coa + Glycerol-3-phosphate => CoA + 1-anteisoheptadecanoyl-sn-glycerol 3-phosphate  (cytosol_0)
   Genes: unknown gene

128. Protein biosynthesis
   => Protein biosynthesis  (cytosol_0)
   Genes: fig|6666666.858544.peg.1216 and unknown genes and fig|6666666.858544.peg.1174 and unknown genes and fig|6666666.858544.peg.73 and unknown gene and fig|6666666.858544.peg.515 and unknown gene and fig|6666666.858544.peg.272 and unknown genes and fig|6666666.858544.peg.219 and fig|6666666.858544.peg.1238 and unknown genes and fig|6666666.858544.peg.1477 and fig|6666666.858544.peg.279 and unknown gene and fig|6666666.858544.peg.1342 and fig|6666666.858544.peg.1102 and unknown genes and fig|6666666.858544.peg.1183 and unknown genes and fig|6666666.858544.peg.620 and unknown genes and fig|6666666.858544.peg.1710 and unknown genes and fig|6666666.858544.peg.1233 and unknown genes and fig|6666666.858544.peg.1255 and unknown genes and fig|6666666.858544.peg.158 and unknown genes and fig|6666666.858544.peg.281 and unknown genes and fig|6666666.858544.peg.1452

129. Phosphatidylserine syntase (n-C12:0), EC 2.7.8.8
   L-Serine + CDP-1,2-didodecanoylglycerol => CMP + 2 H+ + phosphatidylserine didodecanoyl  (cytosol_0)
   Genes: fig|6666666.858544.peg.984

130. Sepiapterin aminohydrolase, EC 3.5.4.24
   H2O + H+ + Sepiapterin <=> NH3 + Xanthopterin-B2  (cytosol_0)
   Genes: fig|6666666.858544.peg.1261

131. fatty-acid--CoA ligase (hexadecenoate), peroxisomal
   ATP + CoA + hexadecenoate => PPi + AMP + Hexadecenoyl-CoA  (cytosol_0)
   Genes: fig|6666666.858544.peg.27 or fig|6666666.858544.peg.377

132. UDPglucosamine 4-epimerase, EC 5.1.3.16
   UDP-glucosamine <=> UDP-galactosamine  (cytosol_0)
   Genes: fig|6666666.858544.peg.1702 or fig|6666666.858544.peg.331

133. rxn04132
   H2O + 5-Hydroxyisourate => CO2 + H+ + (R)-Allantoin  (cytosol_0)
   Genes: unknown gene

134. rxn12188, EC 3.1.3.-, 3.1.3.68
   H2O + D-fructose-1-phosphate <=> Phosphate + D-Fructose  (cytosol_0)
   Genes: fig|6666666.858544.peg.1025

135. FACOAL140(ISO), EC 6.2.1.3
   ATP + CoA + fa1 => PPi + AMP + fa1coa  (cytosol_0)
   Genes: fig|6666666.858544.peg.27 or fig|6666666.858544.peg.377

136. isopentadecanoyl-CDPdiacylglycerol-serine O-phosphatidyltransferase, EC 2.7.8.8
   L-Serine + CDP-1,2-diisopentadecanoylglycerol => CMP + 2 H+ + Diisopentadecanoylphosphatidylserine  (cytosol_0)
   Genes: fig|6666666.858544.peg.984

137. Phosphatidylserine syntase (n-C18:1), EC 2.7.8.8
   L-Serine + CDP-1,2-dioctadec-11-enoylglycerol => CMP + 2 H+ + phosphatidylserine dioctadec-11-enoyl  (cytosol_0)
   Genes: fig|6666666.858544.peg.984

138. malonate carboxy lyase biotin independentbiotin dependent, EC 4.1.1.88, 4.1.1.89
   H+ + Malonate => CO2 + Acetate  (cytosol_0)
   Genes: unknown genes and fig|6666666.858544.peg.1476 and unknown gene

139. O3-Acetyl-L-serine acetate-lyase (adding 3,4-dihydroxypyridin-1-yl), EC 2.5.1.52
   O-Acetyl-L-serine + 3,4-Dihydroxypyridine <=> Acetate + 2 H+ + 3-(3,4-Dihydroxypyridin-1-yl)-L-alanine  (cytosol_0)
   Genes: fig|6666666.858544.peg.1537

140. ADP:D-ribose-5-phosphate adenylyltransferase, EC 2.7.7.35
   ADP + ribose-5-phosphate <=> Phosphate + ADPribose  (cytosol_0)
   Genes: fig|6666666.858544.peg.1513

141. FACOAL170(ISO), EC 6.2.1.3
   ATP + CoA + fa11 => PPi + AMP + fa11coa  (cytosol_0)
   Genes: fig|6666666.858544.peg.377 or fig|6666666.858544.peg.27

142. isoheptadecanoyl-1-acylglycerol-3-phosphate O-acyltransferase, EC 2.3.1.51
   1-isoheptadecanoyl-sn-glycerol 3-phosphate + fa11coa => H+ + 1,2-diisoheptadecanoyl-sn-glycerol 3-phosphate + CoA  (cytosol_0)
   Genes: unknown gene

143. isoheptadecanoyl-phosphatidate cytidylyltransferase, EC 2.7.7.41
   1,2-diisoheptadecanoyl-sn-glycerol 3-phosphate + CTP => CDP-1,2-diisoheptadecanoylglycerol + PPi + H+  (cytosol_0)
   Genes: unknown gene

144. isoheptadecanoyl-CDPdiacylglycerol-serine O-phosphatidyltransferase, EC 2.7.8.8
   L-Serine + CDP-1,2-diisoheptadecanoylglycerol => CMP + 2 H+ + Diisoheptadecanoylphosphatidylserine  (cytosol_0)
   Genes: fig|6666666.858544.peg.984

145. isoheptadecanoyl-phosphatidylserine decarboxylase, EC 4.1.1.65
   2 H+ + Diisoheptadecanoylphosphatidylserine => CO2 + Diisoheptadecanoylphosphatidylethanolamine  (cytosol_0)
   Genes: unknown gene

146. isoheptadecanoyl-CDPdiacylglycerol:sn-glycerol-3-phosphate 3-phosphatidyltransferase, EC 2.7.8.5
   CDP-1,2-diisoheptadecanoylglycerol + Glycerol-3-phosphate => Diisoheptadecanoylphosphatidylglycerophosphate + CMP  (cytosol_0)
   Genes: unknown gene

147. isoheptadecanoyl-Phosphatidylglycerophosphate phosphohydrolase, EC 3.1.3.27
   Diisoheptadecanoylphosphatidylglycerophosphate + H2O => H+ + Phosphate + Diisoheptadecanoylphosphatidylglycerol  (cytosol_0)
   Genes: unknown gene

148. isoheptadecanoyl-cardiolipin synthase
   2 Diisoheptadecanoylphosphatidylglycerol => Isoheptadecanoylcardiolipin (B. subtilis) + Glycerol  (cytosol_0)
   Genes: unknown gene

149. isoheptadecanoyl-glycerol-3-phosphate O-acyltransferase, EC 2.3.1.15
   fa11coa + Glycerol-3-phosphate => 1-isoheptadecanoyl-sn-glycerol 3-phosphate + CoA  (cytosol_0)
   Genes: unknown gene

150. beta D fructose 2 6 bisphosphate 2 phosphohydrolase, EC 3.1.3.46
   H2O + D-Fructose 2,6-bisphosphate <=> Phosphate + 2 H+ + D-fructose-6-phosphate  (cytosol_0)
   Genes: fig|6666666.858544.peg.33

151. Lysolecithin 2,3-acylmutase, EC 5.4.1.1
   3-Lysolecithin <=> 2-Lysolecithin  (cytosol_0)
   Genes: fig|6666666.858544.peg.657

152. FACOAL150(ISO), EC 6.2.1.3
   ATP + CoA + fa3 => PPi + AMP + fa3coa  (cytosol_0)
   Genes: fig|6666666.858544.peg.27 or fig|6666666.858544.peg.377

153. 3-Hydroxy-2-methylpropanoate:NAD+ oxidoreductase, EC 1.1.1.31
   NAD + 3-Hydroxyisobutyrate <=> NADH + H+ + 3-Oxo-2-methylpropanoate  (cytosol_0)
   Genes: fig|6666666.858544.peg.967

154. rxn07056, EC 3.5.1.1, 3.5.1.12, 3.5.1.19
   H2O + Amide <=> NH3 + Carboxylic acid  (cytosol_0)
   Genes: fig|6666666.858544.peg.988

155. Dihydrolipoamide:NAD+ oxidoreductase, EC 1.8.1.4
   NAD + Dihydrolipoamide <=> NADH + H+ + Lipoamide  (cytosol_0)
   Genes: fig|6666666.858544.peg.638